Fructose and mannose metabolism in Lactobacillus delbrueckii subsp. delbrueckii
Subsystem of Lactobacillus delbrueckii subsp. delbrueckii strain TUA4408L (Tjmoutinho/Lactobacillus), a genome-scale metabolic model of Lactobacillus delbrueckii subsp. delbrueckii. It holds 7 reactions and 9 genes.
The model file names no subsystems; reactions are grouped by the subsystem or pathway that their identifiers have in BiGG, VMH, KEGG or MetaCyc, so a group may be only a fragment of its pathway.

1. ATP:6-deoxy-L-galactose 1-phosphotransferase (rxn02262_c), EC 2.7.1.52
   ATP + L-Fucose <=> ADP + H+ + L-Fucose 1-phosphate  (cytosol)
   Genes: 83684_._7_._peg_._903

2. ATP:D-fructose 1-phosphotransferase (rxn00627_c), EC 2.7.1.3
   ATP + D-Fructose <=> ADP + H+ + D-fructose-1-phosphate  (cytosol)
   Genes: 83684_._7_._peg_._753

3. ATP:D-fructose-1-phosphate 6-phosphotransferase (rxn01492_c), EC 2.7.1.56
   ATP + D-fructose-1-phosphate <=> ADP + H+ + D-fructose-1,6-bisphosphate  (cytosol)
   Genes: (83684_._7_._peg_._637 and 83684_._7_._peg_._903) or 83684_._7_._peg_._650

4. D-Fructose 1-phosphate D-glyceraldehyde-3-phosphate-lyase (rxn01870_c), EC 4.1.2.13
   D-fructose-1-phosphate <=> Glycerone-phosphate + D-Glyceraldehyde  (cytosol)
   Genes: 83684_._7_._peg_._451

5. L-Rhamnulose-1-phosphate lactaldehyde-lyase (rxn01621_c), EC 4.1.2.19
   L-Rhamnulose 1-phosphate <=> Glycerone-phosphate + L-Lactaldehyde  (cytosol)
   Genes: 83684_._7_._peg_._1567 or 83684_._7_._peg_._1568

6. ATP:D-glyceraldehyde 3-phosphotransferase (rxn00780_c), EC 2.7.1.28
   ATP + D-Glyceraldehyde <=> ADP + H+ + Glyceraldehyde3-phosphate  (cytosol)
   Genes: 83684_._7_._peg_._1996

7. D-Mannose 6-phosphate 1,6-phosphomutase (rxn01329_c), EC 5.4.2.8
   D-mannose-6-phosphate <=> D-Mannose1-phosphate  (cytosol)
   Genes: 83684_._7_._peg_._663

Genes: 83684_._7_._peg_._1996, 83684_._7_._peg_._637, 83684_._7_._peg_._903, 83684_._7_._peg_._650, 83684_._7_._peg_._753, 83684_._7_._peg_._451, 83684_._7_._peg_._1567, 83684_._7_._peg_._1568, 83684_._7_._peg_._663